Zeatin biosynthesis in Lactobacillus delbrueckii subsp. bulgaricus (strain ATCC BAA-365)
Subsystem of Path2Models BMID000000141606, a genome-scale metabolic model of Lactobacillus delbrueckii subsp. bulgaricus (strain ATCC BAA-365). It holds 1 reaction and 1 gene.
The model assigns no subsystems; reactions are grouped by the KEGG pathway of their KEGG reaction, so a group may be only a fragment of its pathway. Arrows are two-way because the pipeline did not curate directions.

1. delta2-isopentenyl-diphosphate:tRNA isopentenyltransferase, EC 2.5.1.75, 2.5.1.8
   Dimethylallyl diphosphate + polynucleotide ⇌ diphosphate(3-) + tRNA containing 6-isopentenyladenosine  (intracellular)
   Genes: LBUL_1371
   KEGG R01122